One subsystem of Lactobacillus brevis strain HF01 (Tjmoutinho/Lactobacillus), a genome-scale metabolic model of Levilactobacillus brevis: 7 reactions and 8 genes.
The model file names no subsystems; reactions are grouped by the subsystem or pathway that their identifiers have in BiGG, VMH, KEGG or MetaCyc, so a group may be only a fragment of its pathway.

reaction | equation | compartment | EC | gene rule | PMID
ATP:thiamine diphosphotransferase | ATP + Thiamin ⇌ AMP + TPP + H+ | cytosol | 2.7.6.2 | 1580_._131_._peg_._2510 | -
ATP:thiamin-phosphate phosphotransferase | ATP + H+ + Thiamine phosphate ⇌ ADP + TPP | cytosol | 2.7.4.16 | 1580_._131_._peg_._926 | -
Thiamin hydrolase | H2O + Thiamin → H+ + Toxopyrimidine + 4-Methyl-5--2-hydroxyethyl-thiazole | cytosol | 3.5.99.2 | 1580_._131_._peg_._1325 or 1580_._131_._peg_._331 | -
ATP:4-amino-5-hydroxymethyl-2-methylpyrimidine 5-phosphotransferase | ATP + Toxopyrimidine ⇌ ADP + H+ + 4-Amino-5-phosphomethyl-2-methylpyrimidine | cytosol | 2.7.1.49 | 1580_._131_._peg_._1180 or 1580_._131_._peg_._362 | -
ATP:4-amino-2-methyl-5-phosphomethylpyrimidine phosphotransferase | ATP + H+ + 4-Amino-5-phosphomethyl-2-methylpyrimidine ⇌ ADP + 4-Amino-2-methyl-5-diphosphomethylpyrimidine | cytosol | 2.7.4.7 | 1580_._131_._peg_._1180 or 1580_._131_._peg_._362 | -
2-methyl-4-amino-5-hydroxymethylpyrimidine-diphosphate:4-methyl-5-(2-phosphoethyl)-thiazole 2-methyl-4-aminopyridine-5-methenyltransferase | 4-Methyl-5--2-phosphoethyl-thiazole + 4-Amino-2-methyl-5-diphosphomethylpyrimidine ⇌ PPi + Thiamine phosphate | cytosol | 2.5.1.3 | 1580_._131_._peg_._363 | -
ATP:4-methyl-5-(2-hydroxyethyl)-thiazole 2-phosphotransferase | ATP + 4-Methyl-5--2-hydroxyethyl-thiazole ⇌ ADP + H+ + 4-Methyl-5--2-phosphoethyl-thiazole | cytosol | 2.7.1.50 | 1580_._131_._peg_._361 | -

Genes: 1580_._131_._peg_._363, 1580_._131_._peg_._1180, 1580_._131_._peg_._362, 1580_._131_._peg_._2510, 1580_._131_._peg_._1325, 1580_._131_._peg_._331, 1580_._131_._peg_._361, 1580_._131_._peg_._926

Subsystem: Thiamine metabolism